iMiceBrain_APOE_annotated_FINAL (BaloniLab/iMiceBrain): Fatty acid oxidation (part 2 of 4)
Organism: Mus musculus
697 reactions and 81 genes.

187. Carnitine O-palmitoyltransferase (C161CPT12)
   L-Carnitine + Trans-Hexadec-2-Enoyl Coenzyme A <-> CoA + Trans-Hexadec-2-Enoyl Carnitine  (cytoplasm)
   Genes: Cpt1c or Cpt1b or Cpt1a

188. C161 transport into the mitochondria (C161CRN2t)
   Trans-Hexadec-2-Enoyl Carnitine [cytoplasm] <-> Trans-Hexadec-2-Enoyl Carnitine [mitochondrion]
   Genes: Slc25a20

189. Carnitine O-Palmitoyltransferase (HMR_2633)
   L-Carnitine + 7Z-Hexadecenoyl Coenzyme A <-> CoA + Trans-Hexadec-2-Enoyl Carnitine  (cytoplasm)
   Genes: Cpt1a or Cpt1c or Cpt1b

190. Carnitine O-palmitoyltransferase (C160CPT1), EC 2.3.1.21
   L-Carnitine + Palmitoyl Coenzyme A (N-C16:0 Coenzyme A) <-> CoA + L-Palmitoylcarnitine  (cytoplasm)
   Genes: Cpt1c or Cpt1b or Cpt1a

191. C160 transport into the mitochondria (C160CRNt)
   L-Palmitoylcarnitine [cytoplasm] <-> L-Palmitoylcarnitine [mitochondrion]
   Genes: Slc25a20

192. Carnitine O-Palmitoyltransferase (HMR_2702)
   CoA + Docosanoylcarnitine <-> L-Carnitine + Docosanoyl Coenzyme A  (cytoplasm)
   Genes: Cpt1a or Cpt1c or Cpt1b

193. Carnitine O-Palmitoyltransferase (HMR_2666)
   L-Carnitine + 9E-Octadecenoic Acid <-> CoA + Elaidic carnitine  (cytoplasm)
   Genes: Cpt1a or Cpt1c or Cpt1b

194. Transport into the mitochondria (carnitine) (ELAIDCRNt)
   Elaidic carnitine [cytoplasm] <-> Elaidic carnitine [mitochondrion]
   Genes: Slc25a20

195. Carnitine O-palmitoyltransferase (ELAIDCPT1)
   L-Carnitine + (2E)-Octadecenoyl Coenzyme A <-> CoA + Elaidic carnitine  (cytoplasm)
   Genes: Cpt1b or Cpt1c or Cpt1a

196. Carnitine O-palmitoyltransferase (TMNDNCCPT1)
   L-Carnitine + Eicosa-5,8,11,14,17-All-Cis-Pentaenoyl Coenzyme A <-> CoA + 5Z,8Z,11Z,14Z,17Z-Eicosapentaenoylcarnitine  (cytoplasm)
   Genes: Cpt1b or Cpt1c or Cpt1a

197. Transport into the mitochondria (carnitine) (TMNDNCCRNt)
   5Z,8Z,11Z,14Z,17Z-Eicosapentaenoylcarnitine [cytoplasm] <-> 5Z,8Z,11Z,14Z,17Z-Eicosapentaenoylcarnitine [mitochondrion]
   Genes: Slc25a20

198. Production of octanoylcarnitine (C80CPT1)
   L-Carnitine + Octanoyl Coenzyme A (N-C8:0 Coenzyme A) <-> CoA + Octanoyl Carnitine  (cytoplasm)
   Genes: Cpt1a or Cpt1b or Cpt1c

199. Carnitine C20:4 transferase (C204CPT1)
   L-Carnitine + Arachidonoyl Coenzyme A <-> CoA + C20:4 Carnitine  (cytoplasm)
   Genes: Cpt1a or Cpt1b or Cpt1c

200. Arachidonic acid transport into the mitochondria (C204CRNt)
   C20:4 Carnitine [cytoplasm] <-> C20:4 Carnitine [mitochondrion]
   Genes: Slc25a20

201. Palmitoyl Coenzyme A:L-Carnitine O-Palmitoyltransferase (r0431_1)
   H+ + L-Carnitine + Malonyl Coenzyme A <-> CoA + Malonyl-Carnitin  (cytoplasm)
   Genes: Cpt1a and Cpt2

202. Carnitine transferase (ARACHCPT1)
   L-Carnitine + Arachidoyl Coenzyme A <-> CoA + Eicosanoylcarnitine  (cytoplasm)
   Genes: Cpt1b or Cpt1a or Cpt1c

203. Transport into the mitochondria (carnitine) (ARACHCRNt)
   Eicosanoylcarnitine [cytoplasm] <-> Eicosanoylcarnitine [mitochondrion]
   Genes: Slc25a20

204. DMNONCOACRNCPT1
   L-Carnitine + 4,8 Dimethylnonanoyl Coenzyme A <-> CoA + 4,8-Dimethylnonanoyl Carnitine  (cytoplasm)

205. 4,8 dimethylnonanoyl crn transport (DMNONCRNt)
   4,8-Dimethylnonanoyl Carnitine [cytoplasm] <-> 4,8-Dimethylnonanoyl Carnitine [mitochondrion]

206. Carnitine O-palmitoyltransferase (STRDNCCPT1)
   L-Carnitine + Stearidonoyl Coenzyme A <-> CoA + 6Z,9Z,12Z,15Z-Octadecatetraenoylcarnitine  (cytoplasm)
   Genes: Cpt1b or Cpt1c or Cpt1a

207. Transport into the mitochondria (carnitine) (STRDNCCRNt)
   6Z,9Z,12Z,15Z-Octadecatetraenoylcarnitine [cytoplasm] <-> 6Z,9Z,12Z,15Z-Octadecatetraenoylcarnitine [mitochondrion]
   Genes: Slc25a20

208. Carnitine O-Palmitoyltransferase (HMR_2651)
   L-Carnitine + 9Z-Heptadecenoyl Coenzyme A <-> CoA + Heptadecenoylcarnitine(8)  (cytoplasm)
   Genes: Cpt1a or Cpt1c or Cpt1b

209. Carnitine O-Palmitoyltransferase (HMR_2711)
   CoA + Octadecatrienoylcarnitine <-> L-Carnitine + Alpha-Linolenoyl Coenzyme A  (cytoplasm)
   Genes: Cpt1a or Cpt1c or Cpt1b

210. Carnitine O-stearoyl transferase (C180CPT1)
   L-Carnitine + Stearoyl Coenzyme A (N-C18:0 Coenzyme A) <-> CoA + O-Octadecanoyl-R-Carnitine  (cytoplasm)
   Genes: Cpt1b or Cpt1c or Cpt1a

211. C180 transport into the mitochondria (C180CRNt)
   O-Octadecanoyl-R-Carnitine [cytoplasm] <-> O-Octadecanoyl-R-Carnitine [mitochondrion]
   Genes: Slc25a20

212. Carnitine O-Palmitoyltransferase (HMR_2648)
   L-Carnitine + 10Z-Heptadecenoyl Coenzyme A <-> CoA + Heptadecenoylcarnitine(7)  (cytoplasm)
   Genes: Cpt1a or Cpt1c or Cpt1b

213. Alpha-Linolenoyl-CoA hydrolase (18:3(9Z,12Z,15Z)) (FACOAE1839Z12Z15Z), EC 3.1.2.2
   H2O + Alpha-Linolenoyl Coenzyme A -> H+ + CoA + Alpha-Linolenate  (cytoplasm)
   Genes: Acot7 or Acot2 or Baat or Acot4 or Acot3 or Acot6

214. Alpha-Linolenic acid:CoA ligase (AMP-forming) (FACOAL1832), EC 6.2.1.3
   ATP + CoA + Alpha-Linolenate -> Diphosphate + AMP + Alpha-Linolenoyl Coenzyme A  (cytoplasm)
   Genes: Acsl1

215. Fatty-acid-CoA thioesterase (tetradecanoate) (FACOAE140), EC 3.1.2.2
   H2O + Myristoyl Coenzyme A -> H+ + CoA + Tetradecanoic Acid  (cytoplasm)
   Genes: Acot7 or Acot2 or Baat or Acot4 or Acot3 or Acot6

216. Fatty acid  CoA ligase  tetradecanoate (FACOAL140)
   ATP + CoA + Tetradecanoic Acid -> Diphosphate + AMP + Myristoyl Coenzyme A  (cytoplasm)
   Genes: Acsl3

217. Fatty-acid-CoA thioesterase (dodecanoate) (FACOAE120), EC 3.1.2.2
   H2O + Lauroyl Coenzyme A -> H+ + CoA + Dodecanoic Acid  (cytoplasm)
   Genes: Acot7 or Acot2 or Baat or Acot4 or Acot3 or Acot6

218. Medium-Chain Acyl Coenzyme A Dehydrogenase (HMR_3128)
   FAD + Myristoyl Coenzyme A -> FADH2 + (2E)-Tetradecenoyl Coenzyme A  (mitochondrion)
   Genes: Acadvl or Acadl or Acadm or Acad9

219. Trans-Tetradec-2-Enoyl Coenzyme A Reductase (r0652_1)
   NADP+ + Myristoyl Coenzyme A <-> H+ + NADPH + (2E)-Tetradecenoyl Coenzyme A  (mitochondrion)
   Genes: Pecr or Mecr

220. (S)-3-Hydroxytetradecanoyl Coenzyme A Hydro-Lyase (r0720_1)
   H2O + (2E)-Tetradecenoyl Coenzyme A -> (S)-3-Hydroxytetradecanoyl Coenzyme A  (mitochondrion)
   Genes: Hadha and Ehhadh and Echs1

221. 3-hydroxyacyl-CoA dehydrogenase (C14:0) (HACD6m), EC 1.1.1.211, 1.1.1.35
   NAD+ + (S)-3-Hydroxytetradecanoyl Coenzyme A -> H+ + NADH + 3-Oxotetradecanoyl Coenzyme A  (mitochondrion)
   Genes: Hadha and Ehhadh and Hadh

222. Acetyl-CoA C-acyltransferase (C14:0) (ACACT6m), EC 2.3.1.16, 2.3.1.9
   CoA + 3-Oxotetradecanoyl Coenzyme A -> Lauroyl Coenzyme A + Acetyl Coenzyme A  (mitochondrion)
   Genes: (Acaa2 and Hadhb) or (Hadhb and Acaa1b)

223. Fatty Acid Beta Oxidation (C12->Ohc12), Mitochondrial (FAOXC12C12OHm)
   FAD + H2O + Lauroyl Coenzyme A -> FADH2 + (S)-3-Hydroxydodecanoyl Coenzyme A  (mitochondrion)
   Genes: Acadm and Echs1

224. Fatty Acid Beta Oxidation (C14->C14Oh), Mitochondrial (FAOXC14C14OHm)
   FAD + H2O + Myristoyl Coenzyme A -> FADH2 + (S)-3-Hydroxytetradecanoyl Coenzyme A  (mitochondrion)
   Genes: Acadvl and Hadha

225. Acyl-CoA Oxidase (r1449)
   Ubiquinone-10 + Myristoyl Coenzyme A -> Ubiquinol-10 + (2E)-Tetradecenoyl Coenzyme A  (mitochondrion)
   Genes: Acox3 or Acox1

226. Beta oxidation of long chain fatty acid (FAOXC140)
   6 FAD + 6 NAD+ + 6 H2O + 6 CoA + Myristoyl Coenzyme A -> 6 FADH2 + 6 H+ + 6 NADH + 7 Acetyl Coenzyme A  (mitochondrion)
   Genes: Acads or Acadm

227. Beta oxidation of long chain fatty acid (FAOXC140120m)
   FAD + NAD+ + H2O + CoA + Myristoyl Coenzyme A -> FADH2 + H+ + NADH + Lauroyl Coenzyme A + Acetyl Coenzyme A  (mitochondrion)
   Genes: Acadvl and Hadha and Hadhb

228. Beta oxidation  fatty acid (FAOXC1811603m)
   4 FAD + 5 NAD+ + 5 H2O + 5 CoA + Octadecenoyl Coenzyme A (N-C18:1 Coenzyme A) -> 4 FADH2 + 5 H+ + 5 NADH + 5 Acetyl Coenzyme A + Octanoyl Coenzyme A (N-C8:0 Coenzyme A)  (mitochondrion)
   Genes: Acadm or Acads

229. Long-Chain-Acyl Coenzyme A Dehydrogenase (r1472)
   FAD + Octadecenoyl Coenzyme A (N-C18:1 Coenzyme A) -> FADH2 + Trans,Cis-Octadeca-2,9-Dienoyl Coenzyme A  (mitochondrion)
   Genes: Acadl

230. Long-Chain-Acyl Coenzyme A Dehydrogenase (r1474)
   H2O + Trans,Cis-Octadeca-2,9-Dienoyl Coenzyme A -> (S)-3-Hydroxyoleyleoyl Coenzyme A  (mitochondrion)
   Genes: Hadha and Ehhadh and Echs1

231. Long-Chain-Acyl Coenzyme A Dehydrogenase (r1477)
   NAD+ + (S)-3-Hydroxyoleyleoyl Coenzyme A -> H+ + NADH + 3-Oxooleoyl Coenzyme A  (mitochondrion)
   Genes: (Hsd17b10 and Ehhadh and Hsd17b4) or (Hadh and Ehhadh and Hsd17b4)

232. Acetyl Coenzyme A C-Acyltransferase (HMR_3229)
   CoA + 3-Oxooleoyl Coenzyme A -> Acetyl Coenzyme A + 7Z-Hexadecenoyl Coenzyme A  (mitochondrion)
   Genes: Hadha or Hadhb or Acaa2

233. Medium-Chain Acyl Coenzyme A Dehydrogenase (HMR_3230)
   FAD + 7Z-Hexadecenoyl Coenzyme A -> FADH2 + Trans,Cis-Hexadeca-2,7-Dienoyl Coenzyme A  (mitochondrion)
   Genes: Acadvl or Acadl or Acadm or Acad9

234. Enoyl Coenzyme A Hydratase (HMR_3231)
   H2O + Trans,Cis-Hexadeca-2,7-Dienoyl Coenzyme A -> (S)-3-Hydroxy-7-Hexadecenoyl Coenzyme A  (mitochondrion)
   Genes: Hadha or Echs1

235. 3-Hydroxyacyl Coenzyme A Dehydrogenase (HMR_3232)
   NAD+ + (S)-3-Hydroxy-7-Hexadecenoyl Coenzyme A -> H+ + NADH + 3-Oxo-7-Hexadecenoyl Coenzyme A  (mitochondrion)
   Genes: Hsd17b10 or Hadha or Hadh

236. Acetyl Coenzyme A C-Acyltransferase (HMR_3233)
   CoA + 3-Oxo-7-Hexadecenoyl Coenzyme A -> Acetyl Coenzyme A + 5Z-Tetradecenoyl Coenzyme A  (mitochondrion)
   Genes: Hadha or Hadhb or Acaa2

237. Medium-Chain Acyl Coenzyme A Dehydrogenase (HMR_3234)
   FAD + 5Z-Tetradecenoyl Coenzyme A -> FADH2 + Trans,Cis-Myristo-2,5-Dienoyl Coenzyme A  (mitochondrion)
   Genes: Acadvl or Acadl or Acadm or Acad9

238. Enoyl Coenzyme A Hydratase (HMR_3235)
   H2O + Trans,Cis-Myristo-2,5-Dienoyl Coenzyme A -> Cis-(3S)-Hydroxytetradec-5-Enoyl Coenzyme A  (mitochondrion)
   Genes: Hadha or Echs1

239. 3-Hydroxyacyl Coenzyme A Dehydrogenase (HMR_3236)
   NAD+ + Cis-(3S)-Hydroxytetradec-5-Enoyl Coenzyme A -> H+ + NADH + 3-Oxomyrist-5-Enoyl Coenzyme A  (mitochondrion)
   Genes: Hsd17b10 or Hadha or Hadh

240. Acetyl Coenzyme A C-Acyltransferase (HMR_3237)
   CoA + 3-Oxomyrist-5-Enoyl Coenzyme A -> Acetyl Coenzyme A + Cis-Dodec-3-Enoyl Coenzyme A  (mitochondrion)
   Genes: Hadha or Hadhb or Acaa2

241. Long-Chain-Acyl Coenzyme A Dehydrogenase (r1481)
   CoA + 3-Oxooleoyl Coenzyme A -> Acetyl Coenzyme A + Palmitoleyl Coenzyme A  (mitochondrion)
   Genes: (Acaa2 and Hadhb) or (Hadhb and Acaa1b)

242. Fatty Acid Beta Oxidation (C16:1->C14:1), Mitochondrial (FAOXC161C141m)
   FAD + NAD+ + H2O + CoA + Palmitoleyl Coenzyme A -> FADH2 + H+ + NADH + Acetyl Coenzyme A + 7-Tetradecenoyl Coenzyme A  (mitochondrion)
   Genes: Acadvl and Hadha and Hadhb

243. Fatty Acid Beta Oxidation (C14:1->C12:1), Mitochondrial (FAOXC141C121m)
   FAD + NAD+ + H2O + CoA + 7-Tetradecenoyl Coenzyme A -> FADH2 + H+ + NADH + Acetyl Coenzyme A + 5-Dodecenoyl Coenzyme A  (mitochondrion)
   Genes: Acadvl and Hadha and Hadhb

244. Fatty Acid Beta Oxidation (C12:1->C10:1), Mitochondrial (FAOXC121C101m)
   FAD + NAD+ + H2O + CoA + 5-Dodecenoyl Coenzyme A -> FADH2 + H+ + NADH + Acetyl Coenzyme A + 3-Decenoyl Coenzyme A  (mitochondrion)
   Genes: Acadm and Echs1 and Hadh and Acaa2

245. Beta oxidation  fatty acid (FAOXC16180m)
   3 FAD + 4 NAD+ + 4 H2O + 4 CoA + Palmitoleyl Coenzyme A -> 3 FADH2 + 4 H+ + 4 NADH + 4 Acetyl Coenzyme A + Octanoyl Coenzyme A (N-C8:0 Coenzyme A)  (mitochondrion)
   Genes: Acads or Acadm

246. Beta oxidation of long chain fatty acid (FAOXC16080m)
   4 FAD + 4 NAD+ + 4 H2O + 4 CoA + Palmitoyl Coenzyme A (N-C16:0 Coenzyme A) -> 4 FADH2 + 4 H+ + 4 NADH + 4 Acetyl Coenzyme A + Octanoyl Coenzyme A (N-C8:0 Coenzyme A)  (mitochondrion)
   Genes: Acads or Acadm

247. Beta oxidation of long chain fatty acid (FAOXC160140m)
   FAD + NAD+ + H2O + CoA + Palmitoyl Coenzyme A (N-C16:0 Coenzyme A) -> FADH2 + H+ + NADH + Acetyl Coenzyme A + Myristoyl Coenzyme A  (mitochondrion)
   Genes: Acadvl and Hadha and Hadhb

248. Beta oxidation of long chain fatty acid (FAOXC160)
   7 FAD + 7 NAD+ + 7 H2O + 7 CoA + Palmitoyl Coenzyme A (N-C16:0 Coenzyme A) -> 7 FADH2 + 7 H+ + 7 NADH + 8 Acetyl Coenzyme A  (mitochondrion)
   Genes: Acadm or Acads

249. Beta oxidation  fatty acid (FAOXC1811601m)
   4 FAD + 5 NAD+ + 5 H2O + 5 CoA + (2E)-Octadecenoyl Coenzyme A -> 4 FADH2 + 5 H+ + 5 NADH + 5 Acetyl Coenzyme A + Octanoyl Coenzyme A (N-C8:0 Coenzyme A)  (mitochondrion)
   Genes: Acads or Acadm

250. Beta oxidation of long chain fatty acid (FAOXC180)
   FAD + NAD+ + H2O + CoA + Stearoyl Coenzyme A (N-C18:0 Coenzyme A) -> FADH2 + H+ + NADH + Acetyl Coenzyme A + Palmitoyl Coenzyme A (N-C16:0 Coenzyme A)  (mitochondrion)
   Genes: Acadm or Acads

251. Beta oxidation of long chain fatty acid (FAOXC200180m)
   FAD + NAD+ + H2O + CoA + Arachidoyl Coenzyme A -> FADH2 + H+ + NADH + Acetyl Coenzyme A + Stearoyl Coenzyme A (N-C18:0 Coenzyme A)  (mitochondrion)
   Genes: Acads or Acadm

252. Beta oxidation of fatty acid (FAOXC183806m)
   5 NAD+ + 5 H2O + 5 CoA + 2 Oxygen + Gamma-Linolenoyl Coenzyme A -> 5 H+ + 5 NADH + 5 Acetyl Coenzyme A + 2 Hydrogen Peroxide + Octanoyl Coenzyme A (N-C8:0 Coenzyme A)  (mitochondrion)
   Genes: Acadm or Acads

253. Enoyl Coenzyme A Hydratase (HMR_9719)
   4 FAD + 8 NAD+ + 8 H2O + 8 CoA + Stearidonoyl Coenzyme A -> 4 FADH2 + 8 H+ + 8 NADH + 9 Acetyl Coenzyme A  (mitochondrion)
   Genes: Acaa1b or Hsd17b10 or Acadvl or Hadha or Acadl or Acadm or Echs1 or Hadhb or Hadh or Acaa2 or Acad9

254. Beta oxidation of fatty acid (FAOXC18480m)
   FAD + 5 NAD+ + 5 H2O + 5 CoA + Stearidonoyl Coenzyme A -> FADH2 + 5 H+ + 5 NADH + 5 Acetyl Coenzyme A + Octanoyl Coenzyme A (N-C8:0 Coenzyme A)  (mitochondrion)
   Genes: Acadm or Acads

255. Enoyl Coenzyme A Hydratase (HMR_3426)
   5 FAD + 8 NAD+ + 8 H2O + 8 CoA + Alpha-Linolenoyl Coenzyme A -> 5 FADH2 + 8 H+ + 8 NADH + 9 Acetyl Coenzyme A  (mitochondrion)
   Genes: Acaa1b or Hsd17b10 or Acadvl or Hadha or Acadl or Acadm or Echs1 or Hadhb or Hadh or Acaa2 or Acad9

256. Beta oxidation of fatty acid (FAOXC183803m)
   2 FAD + 5 NAD+ + 5 H2O + 5 CoA + Alpha-Linolenoyl Coenzyme A -> 2 FADH2 + 5 H+ + 5 NADH + 5 Acetyl Coenzyme A + Octanoyl Coenzyme A (N-C8:0 Coenzyme A)  (mitochondrion)
   Genes: Acadm or Acads

257. RE1516M
   FAD + Linoleic Coenzyme A <-> FADH2 + Trans,Cis,Cis-2,9,12-Octadecatrienoyl Coenzyme A  (mitochondrion)
   Genes: Acadl or Acox1

258. Enoyl Coenzyme A Hydratase (RE1523M)
   H2O + Trans,Cis,Cis-2,9,12-Octadecatrienoyl Coenzyme A <-> (3S)-3-Hydroxylinoleoyl Coenzyme A  (mitochondrion)
   Genes: Echs1 or Hadha or Ehhadh or Hadhb

259. 3-Hydroxyacyl Coenzyme A Dehydrogenase (RE0512M)
   NAD+ + (3S)-3-Hydroxylinoleoyl Coenzyme A -> H+ + NADH + 3-Oxolinoleoyl Coenzyme A  (mitochondrion)
   Genes: Hadha or Hsd17b4 or Ehhadh or Hadh or Hsd17b10 or Hadhb

260. Beta oxidation of fatty acid (FAOXC182806m)
   3 FAD + 5 NAD+ + 5 H2O + 5 CoA + Linoleic Coenzyme A -> 3 FADH2 + 5 H+ + 5 NADH + 5 Acetyl Coenzyme A + Octanoyl Coenzyme A (N-C8:0 Coenzyme A)  (mitochondrion)
   Genes: Acadm or Acads

261. Fatty Acid Beta Oxidation (C18:1->C18:1Oh), Mitochondrial (FAOXC181C181OHm)
   FAD + H2O + Octadecenoyl Coenzyme A -> FADH2 + 3-Hydroxyoctadecenoyl Coenzyme A  (mitochondrion)
   Genes: Acadvl and Hadha

262. Transport of 3-Hydroxyoctadecenoylcoa from Mitochondria into the Cytosol (HOCTDACBP)
   3-Hydroxyoctadecenoyl Coenzyme A [mitochondrion] <-> 3-Hydroxyoctadecenoyl Coenzyme A [cytoplasm]
   Genes: Dbi

263. Dehydrogenation of Heptadecanoyl Coa (HPDECECOAm)
   FAD + Heptadecanoyl Coenzyme A -> FADH2 + Trans-Delta-2-Heptadecanoyl Coenzyme A  (mitochondrion)
   Genes: Acadl

264. Hydrolysis of Heptadecenoyl Coa (HPDECEm)
   H2O + Trans-Delta-2-Heptadecanoyl Coenzyme A -> H+ + CoA + Trans-Delta-2-Heptadecanoic Acid  (mitochondrion)
   Genes: Acot2 or Acot7 or Acot8 or Acot13

265. Medium-Chain Acyl Coenzyme A Dehydrogenase (HMR_3178)
   FAD + Heptadecanoyl Coenzyme A -> FADH2 + (2E)-Heptadecenoyl Coenzyme A  (mitochondrion)
   Genes: Acadvl or Acadl or Acadm or Acad9

266. Enoyl Coenzyme A Hydratase (HMR_3179)
   H2O + (2E)-Heptadecenoyl Coenzyme A -> 3-Hydroxyheptadecanoyl Coenzyme A  (mitochondrion)
   Genes: Hadha or Echs1

267. 3-Hydroxyacyl Coenzyme A Dehydrogenase (HMR_3180)
   NAD+ + 3-Hydroxyheptadecanoyl Coenzyme A -> H+ + NADH + 3-Oxoheptadecanoyl Coenzyme A  (mitochondrion)
   Genes: Hsd17b10 or Hadha or Hadh

268. Acetyl Coenzyme A C-Acyltransferase (HMR_3181)
   CoA + 3-Oxoheptadecanoyl Coenzyme A -> Acetyl Coenzyme A + Pentadecanoyl Coenzyme A  (mitochondrion)
   Genes: Hadha or Hadhb or Acaa2

269. Medium-Chain Acyl Coenzyme A Dehydrogenase (HMR_3182)
   FAD + Pentadecanoyl Coenzyme A -> FADH2 + (2E)-Pentadecenoyl Coenzyme A  (mitochondrion)
   Genes: Acadvl or Acadl or Acadm or Acad9

270. Enoyl Coenzyme A Hydratase (HMR_3183)
   H2O + (2E)-Pentadecenoyl Coenzyme A -> 3-Hydroxypentadecanoyl Coenzyme A  (mitochondrion)
   Genes: Hadha or Echs1

271. 3-Hydroxyacyl Coenzyme A Dehydrogenase (HMR_3184)
   NAD+ + 3-Hydroxypentadecanoyl Coenzyme A -> H+ + NADH + 3-Oxopentadecanoyl Coenzyme A  (mitochondrion)
   Genes: Hsd17b10 or Hadha or Hadh

272. Acetyl Coenzyme A C-Acyltransferase (HMR_3185)
   CoA + 3-Oxopentadecanoyl Coenzyme A -> Acetyl Coenzyme A + Tridecanoyl Coenzyme A  (mitochondrion)
   Genes: Hadha or Hadhb or Acaa2

273. Medium-Chain Acyl Coenzyme A Dehydrogenase (HMR_3186)
   FAD + Tridecanoyl Coenzyme A -> FADH2 + (2E)-Tridecenoyl Coenzyme A  (mitochondrion)
   Genes: Acadvl or Acadl or Acadm or Acad9

274. Enoyl Coenzyme A Hydratase (HMR_3187)
   H2O + (2E)-Tridecenoyl Coenzyme A -> 3-Hydroxytridecanoyl Coenzyme A  (mitochondrion)
   Genes: Hadha or Echs1

275. 3-Hydroxyacyl Coenzyme A Dehydrogenase (HMR_3188)
   NAD+ + 3-Hydroxytridecanoyl Coenzyme A -> H+ + NADH + 3-Oxotridecanoyl Coenzyme A  (mitochondrion)
   Genes: Hsd17b10 or Hadha or Hadh

276. Acetyl Coenzyme A C-Acyltransferase (HMR_3189)
   CoA + 3-Oxotridecanoyl Coenzyme A -> Acetyl Coenzyme A + Undecanoyl Coenzyme A  (mitochondrion)
   Genes: Hadha or Hadhb or Acaa2

277. Medium-Chain Acyl Coenzyme A Dehydrogenase (HMR_3190)
   FAD + Undecanoyl Coenzyme A -> FADH2 + (2E)-Undecenoyl Coenzyme A  (mitochondrion)
   Genes: Acadm or Acad9

278. Enoyl Coenzyme A Hydratase (HMR_3191)
   H2O + (2E)-Undecenoyl Coenzyme A -> 3-Hydroxyundecanoyl Coenzyme A  (mitochondrion)
   Genes: Hadha or Echs1

279. 3-Hydroxyacyl Coenzyme A Dehydrogenase (HMR_3192)
   NAD+ + 3-Hydroxyundecanoyl Coenzyme A -> H+ + NADH + 3-Oxoundecanoyl Coenzyme A  (mitochondrion)
   Genes: Hsd17b10 or Hadha or Hadh

280. Acetyl Coenzyme A C-Acyltransferase (HMR_3193)
   CoA + 3-Oxoundecanoyl Coenzyme A -> Acetyl Coenzyme A + Nonanoyl Coenzyme A  (mitochondrion)
   Genes: Hadha or Hadhb or Acaa2

281. Medium-Chain Acyl Coenzyme A Dehydrogenase (HMR_3194)
   FAD + Nonanoyl Coenzyme A -> FADH2 + (2E)-Nonenoyl Coenzyme A  (mitochondrion)
   Genes: Acadm or Acad9

282. Enoyl Coenzyme A Hydratase (HMR_3195)
   H2O + (2E)-Nonenoyl Coenzyme A -> 3-Hydroxynonanoyl Coenzyme A  (mitochondrion)
   Genes: Hadha or Echs1

283. 3-Hydroxyacyl Coenzyme A Dehydrogenase (HMR_3196)
   NAD+ + 3-Hydroxynonanoyl Coenzyme A -> H+ + NADH + 3-Oxononanoyl Coenzyme A  (mitochondrion)
   Genes: Hsd17b10 or Hadha or Hadh

284. Acetyl Coenzyme A C-Acyltransferase (HMR_3197)
   CoA + 3-Oxononanoyl Coenzyme A -> Acetyl Coenzyme A + Heptanoyl Coenzyme A  (mitochondrion)
   Genes: Hadha or Hadhb or Acaa2

285. Medium-Chain Acyl Coenzyme A Dehydrogenase (HMR_3198)
   FAD + Heptanoyl Coenzyme A -> FADH2 + (2E)-Heptenoyl Coenzyme A  (mitochondrion)
   Genes: Acadm or Acad9

286. Enoyl Coenzyme A Hydratase (HMR_3199)
   H2O + (2E)-Heptenoyl Coenzyme A -> 3-Hydroxyheptanoyl Coenzyme A  (mitochondrion)
   Genes: Hadha or Echs1

287. 3-Hydroxyacyl Coenzyme A Dehydrogenase (HMR_3200)
   NAD+ + 3-Hydroxyheptanoyl Coenzyme A -> H+ + NADH + 3-Oxoheptanoyl Coenzyme A  (mitochondrion)
   Genes: Hsd17b10 or Hadha or Hadh

288. Acetyl Coenzyme A C-Acyltransferase (HMR_3201)
   CoA + 3-Oxoheptanoyl Coenzyme A -> Acetyl Coenzyme A + Pentanoyl Coenzyme A  (mitochondrion)
   Genes: Hadha or Hadhb or Acaa2

289. 2-Methyl-Branched-Chain-Enoyl Coenzyme A Reductase (HMR_3202)
   FAD + Pentanoyl Coenzyme A -> FADH2 + (2E)-Pentenoyl Coenzyme A  (mitochondrion)
   Genes: Acadsb

290. Enoyl Coenzyme A Hydratase (HMR_3203)
   H2O + (2E)-Pentenoyl Coenzyme A -> 3-Hydroxypentanoyl Coenzyme A  (mitochondrion)
   Genes: Hadha or Echs1

291. 3-Hydroxyacyl Coenzyme A Dehydrogenase (HMR_3204)
   NAD+ + 3-Hydroxypentanoyl Coenzyme A -> H+ + NADH + 3-Oxopentanoyl Coenzyme A  (mitochondrion)
   Genes: Hsd17b10 or Hadha or Hadh

292. Acetyl Coenzyme A C-Acyltransferase (HMR_3205)
   CoA + 3-Oxopentanoyl Coenzyme A -> Propanoyl Coenzyme A + Acetyl Coenzyme A  (mitochondrion)
   Genes: Hadha or Hadhb or Acaa2

293. Acetyl Coenzyme A C-Acyltransferase (RE3190M)
   CoA + 3-Oxo-(2S)-Methylisocapryloyl Coenzyme A <-> Propanoyl Coenzyme A + 4-Methyl-Pentanoyl Coenzyme A  (mitochondrion)
   Genes: Acaa2 or Hadhb or Hadha

294. RE3186M
   FAD + 4-Methyl-Pentanoyl Coenzyme A <-> FADH2 + 4-Methyl-Trans-2-Pentenoyl Coenzyme A  (mitochondrion)
   Genes: Acadm or Acadl or Acadsb

295. Enoyl Coenzyme A Hydratase (RE3194M)
   H2O + 4-Methyl-Trans-2-Pentenoyl Coenzyme A <-> 3(S)-Hydroxy-4-Methyl-Pentanoyl Coenzyme A  (mitochondrion)
   Genes: Echs1 or Hadha or Ehhadh or Hadhb

296. 3-Hydroxyacyl Coenzyme A Dehydrogenase (RE3179M)
   NAD+ + 3(S)-Hydroxy-4-Methyl-Pentanoyl Coenzyme A <-> H+ + NADH + 3-Oxo-4-Methyl-Pentanoyl Coenzyme A  (mitochondrion)
   Genes: Hadha or Hsd17b4 or Ehhadh or Hadh or Hsd17b10 or Hadhb

297. Beta oxidation of long chain fatty acid (odd chain) (FAOXC150m)
   6 FAD + 6 NAD+ + 6 H2O + 6 CoA + Pentadecanoyl Coenzyme A -> 6 FADH2 + 6 H+ + 6 NADH + Propanoyl Coenzyme A + 6 Acetyl Coenzyme A  (mitochondrion)
   Genes: Acads or Acadm

298. Fatty Acid Beta Oxidation (C15->C13), Mitochondrial (FAOXC15C13m)
   FAD + NAD+ + H2O + CoA + Pentadecanoyl Coenzyme A -> FADH2 + H+ + NADH + Acetyl Coenzyme A + Tridecanoyl Coenzyme A  (mitochondrion)
   Genes: Acadvl and Hadha and Hadhb

299. Fatty Acid Beta Oxidation (C13->C11), Mitochondrial (FAOXC13C11m)
   FAD + NAD+ + H2O + CoA + Tridecanoyl Coenzyme A -> FADH2 + H+ + NADH + Acetyl Coenzyme A + Undecanoyl Coenzyme A  (mitochondrion)
   Genes: Acadvl and Hadha and Hadhb

300. Fatty Acid Beta Oxidation (C11->C9), Mitochondrial (FAOXC11C9m)
   FAD + NAD+ + H2O + CoA + Undecanoyl Coenzyme A -> FADH2 + H+ + NADH + Acetyl Coenzyme A + Nonanoyl Coenzyme A  (mitochondrion)
   Genes: Acadm and Echs1 and Hadh and Acaa2

301. Fatty Acid Beta Oxidation (C9->C7), Mitochondrial (FAOXC9C7m)
   FAD + NAD+ + H2O + CoA + Nonanoyl Coenzyme A -> FADH2 + H+ + NADH + Acetyl Coenzyme A + Heptanoyl Coenzyme A  (mitochondrion)
   Genes: Acadm and Echs1 and Hadh and Acaa2

302. Fatty Acid Beta Oxidation (C7->C5), Mitochondrial (FAOXC7C5m)
   FAD + NAD+ + H2O + CoA + Heptanoyl Coenzyme A -> FADH2 + H+ + NADH + Acetyl Coenzyme A + Pentanoyl Coenzyme A  (mitochondrion)
   Genes: Acadm and Echs1 and Hadh and Acaa2

303. Fatty Acid Beta Oxidation (C5->C3), Mitochondrial (FAOXC5C3x)
   FAD + NAD+ + H2O + CoA + Pentanoyl Coenzyme A -> FADH2 + H+ + NADH + Propanoyl Coenzyme A + Acetyl Coenzyme A  (mitochondrion)
   Genes: Acads and Echs1 and Hadh and Acaa2

304. Beta oxidation of long chain fatty acid (odd chain) (FAOXC170150m)
   FAD + NAD+ + H2O + CoA + Heptadecanoyl Coenzyme A -> FADH2 + H+ + NADH + Acetyl Coenzyme A + Pentadecanoyl Coenzyme A  (mitochondrion)
   Genes: Acadvl and Hadha and Hadhb

305. Beta oxidation of long chain fatty acid (odd chain) (FAOXC170m)
   7 FAD + 7 NAD+ + 7 H2O + 7 CoA + Heptadecanoyl Coenzyme A -> 7 FADH2 + 7 H+ + 7 NADH + Propanoyl Coenzyme A + 7 Acetyl Coenzyme A  (mitochondrion)
   Genes: Acadm

306. Beta oxidation of fatty acid (FAOXC2031836m)
   FAD + NAD+ + H2O + CoA + Dihomo-Gamma-Linolenyl Coenzyme A -> FADH2 + H+ + NADH + Acetyl Coenzyme A + Gamma-Linolenoyl Coenzyme A  (mitochondrion)
   Genes: Acads or Acadm

307. Enoyl Coenzyme A Hydratase (HMR_3422)
   5 FAD + 10 NAD+ + 10 H2O + 10 CoA + (4Z,7Z,10Z,13Z,16Z)-Docosapentaenoyl Coenzyme A -> 5 FADH2 + 10 H+ + 10 NADH + 11 Acetyl Coenzyme A  (mitochondrion)
   Genes: Acaa1b or Hsd17b10 or Acadvl or Hadha or Acadl or Acadm or Echs1 or Hadhb or Hadh or Acaa2 or Acad9

308. Beta oxidation of long chain fatty acid (FAOXC2252053m)
   NAD+ + H2O + CoA + Oxygen + (4Z,7Z,10Z,13Z,16Z)-Docosapentaenoyl Coenzyme A -> H+ + NADH + Acetyl Coenzyme A + Hydrogen Peroxide + Eicosa-5,8,11,14,17-All-Cis-Pentaenoyl Coenzyme A  (mitochondrion)
   Genes: Acads or Acadm

309. Enoyl Coenzyme A Hydratase (HMR_3428)
   4 FAD + 9 NAD+ + 9 H2O + 9 CoA + Eicosa-5,8,11,14,17-All-Cis-Pentaenoyl Coenzyme A -> 4 FADH2 + 9 H+ + 9 NADH + 10 Acetyl Coenzyme A  (mitochondrion)
   Genes: Acaa1b or Hsd17b10 or Acadvl or Hadha or Acadl or Acadm or Echs1 or Hadhb or Hadh or Acaa2 or Acad9

310. Beta oxidation of fatty acid (FAOXC2051843m)
   NAD+ + H2O + CoA + Eicosa-5,8,11,14,17-All-Cis-Pentaenoyl Coenzyme A -> H+ + NADH + Acetyl Coenzyme A + Stearidonoyl Coenzyme A  (mitochondrion)
   Genes: Acadm or Acads

311. Beta oxidation of fatty acid (FAOXC2251836m)
   2 NAD+ + 2 H2O + 2 CoA + (4Z,7Z,10Z,13Z,16Z)-Docosapentaenoyl Coenzyme A -> 2 H+ + 2 NADH + 2 Acetyl Coenzyme A + Gamma-Linolenoyl Coenzyme A  (mitochondrion)
   Genes: Acadm or Acads

312. Medium-Chain Acyl Coenzyme A Dehydrogenase (HMR_3522)
   FAD + 4,8 Dimethylnonanoyl Coenzyme A -> FADH2 + 2 H+ + 4(R),8-Dimethyl-Trans-2-Nonenoyl Coenzyme A  (mitochondrion)
   Genes: Acadl or Acadm

313. Enoyl Coenzyme A Hydratase (RE3192M)
   H2O + 4(R),8-Dimethyl-Trans-2-Nonenoyl Coenzyme A <-> 3(S)-Hydroxy-4(R),8-Dimethyl-Nonanoyl Coenzyme A  (mitochondrion)
   Genes: Echs1 or Hadha or Ehhadh or Hadhb

314. 3-Hydroxyacyl Coenzyme A Dehydrogenase (RE3177M)
   NAD+ + 3(S)-Hydroxy-4(R),8-Dimethyl-Nonanoyl Coenzyme A <-> H+ + NADH + 3-Oxo-4(R),8-Dimethyl-Nonanoyl Coenzyme A  (mitochondrion)
   Genes: Hadha or Hsd17b4 or Ehhadh or Hadh or Hsd17b10 or Hadhb

315. Enoyl Coenzyme A Hydratase (HMR_3427)
   5 FAD + 9 NAD+ + 9 H2O + 9 CoA + (8Z,11Z,14Z,17Z)-Eicosatetraenoyl Coenzyme A -> 5 FADH2 + 9 H+ + 9 NADH + 10 Acetyl Coenzyme A  (mitochondrion)
   Genes: Acaa1b or Hsd17b10 or Acadvl or Hadha or Acadl or Acadm or Echs1 or Hadhb or Hadh or Acaa2 or Acad9

316. Beta oxidation  fatty acid (FAOXC204184m)
   FAD + NAD+ + H2O + CoA + (8Z,11Z,14Z,17Z)-Eicosatetraenoyl Coenzyme A -> FADH2 + H+ + NADH + Acetyl Coenzyme A + Stearidonoyl Coenzyme A  (mitochondrion)
   Genes: Acads or Acadm

317. Beta oxidation of long chain fatty acid (FAOXC226)
   4 FAD + 10 NAD+ + 10 H2O + Cervonyl Coenzyme A + 10 CoA -> 4 FADH2 + 10 H+ + 10 NADH + 11 Acetyl Coenzyme A  (mitochondrion)
   Genes: Acads or Acadm

318. Enoyl Coenzyme A Hydratase (HMR_3409)
   6 FAD + 8 NAD+ + 8 H2O + 8 CoA + (6Z,9Z)-Octadecadienoyl Coenzyme A -> 6 FADH2 + 8 H+ + 8 NADH + 9 Acetyl Coenzyme A  (mitochondrion)
   Genes: Acaa1b or Hsd17b10 or Acadvl or Hadha or Acadl or Acadm or Echs1 or Hadhb or Hadh or Acaa2 or Acad9

319. Beta oxidation of fatty acid (FAOXC18280m)
   3 FAD + 5 NAD+ + 5 H2O + 5 CoA + (6Z,9Z)-Octadecadienoyl Coenzyme A -> 3 FADH2 + 5 H+ + 5 NADH + 5 Acetyl Coenzyme A + Octanoyl Coenzyme A (N-C8:0 Coenzyme A)  (mitochondrion)
   Genes: Acadm or Acads

320. Acyl-CoA dehydrogenase (10:0) (ACOADH100_m)
   FAD + Decanoyl Coenzyme A (N-C10:0 Coenzyme A) -> FADH2 + Trans-Dec-2-Enoyl Coenzyme A  (mitochondrion)
   Genes: Acadm or Acad9

321. RE1518M
   FAD + Cis,Cis-Myristo-5,8-Dienoyl Coenzyme A <-> FADH2 + Trans-2-Cis,Cis-5,8-Tetradecatrienoyl Coenzyme A  (mitochondrion)
   Genes: Acadl or Acox1

322. Dodecenoyl Coenzyme A Isomerase (RE2992M)
   3Z,7Z,10Z-Hexadecatrienoyl Coenzyme A <-> Trans,Cis,Cis-2,7,10-Hexadecatrienoyl Coenzyme A  (mitochondrion)
   Genes: Eci1 or Eci2 or Ehhadh

323. Fatty Acid Beta Oxidation (C10:1->C10:2), Mitochondrial (FAOXC101C102m)
   FAD + 4-Decenoyl Coenzyme A -> FADH2 + 2,4-Decadienoyl Coenzyme A  (mitochondrion)
   Genes: Acox1 or Acadm

324. 2, 4-Dienoyl Coenzyme A Reductase (NADPH) (HMR_3296)
   H+ + NADH + 2,4-Decadienoyl Coenzyme A -> NAD+ + 3-Decenoyl Coenzyme A  (mitochondrion)
   Genes: Decr1 or Decr2

325. Reduction (C10:2->C10:1), Mitochondrial (FAOXC102C101m)
   H+ + NADPH + 2,4-Decadienoyl Coenzyme A -> NADP+ + 3-Decenoyl Coenzyme A  (mitochondrion)
   Genes: Decr1

326. Acyl Coenzyme A Oxidase (RE3626M)
   Oxygen + 4-Decenoyl Coenzyme A -> Hydrogen Peroxide + 2,4-Decadienoyl Coenzyme A  (mitochondrion)
   Genes: Acox1

327. Beta Oxidation Fatty Acid (FAOXC1811602m_1)
   4 FAD + 5 NAD+ + 5 H2O + 5 CoA + 11-Octadecenoyl Coenzyme A -> 4 FADH2 + 5 H+ + 5 NADH + 5 Acetyl Coenzyme A + Octanoyl Coenzyme A (N-C8:0 Coenzyme A)  (mitochondrion)
   Genes: Acads or Acadm

328. Fatty Acid Beta Oxidation (C18:1->C16:1), Mitochondrial (FAOXC181C161m)
   FAD + NAD+ + H2O + CoA + 11-Octadecenoyl Coenzyme A -> FADH2 + H+ + NADH + Acetyl Coenzyme A + Palmitoleyl Coenzyme A  (mitochondrion)
   Genes: Acadvl and Hadha and Hadhb

329. Palmitoyl Coenzyme A Hydrolase (HMR_0298)
   H2O + 9Z-Eicosenoyl Coenzyme A -> H+ + CoA + 9Z-Eicosenoic Acid  (cytoplasm)
   Genes: Acot7 or Acot2 or Baat or Acot4 or Acot3 or Acot6

330. Acyl Coenzyme A Oxidase (RE3247X)
   Oxygen + 25(S)-Trihydroxycoprostanoyl Coenzyme A -> 3Alpha,7Alpha,12Alpha-Trihydroxy-5Beta-Cholest-24-Enoyl Coenzyme A + Hydrogen Peroxide  (peroxisome)
   Genes: Acox3 or Acox2 or Acox1

331. Palmitoyl Coenzyme A Hydrolase (HMR_0290)
   H2O + 13Z-Eicosenoyl Coenzyme A -> H+ + CoA + 13Z-Eicosenoic Acid  (cytoplasm)
   Genes: Acot7 or Acot2 or Baat or Acot4 or Acot3 or Acot6

332. Enoyl Coenzyme A Hydratase (HMR_3425)
   7 FAD + 10 NAD+ + 10 H2O + 10 CoA + 10Z,13Z,16Z-Docosatrienoyl Coenzyme A -> 7 FADH2 + 10 H+ + 10 NADH + 11 Acetyl Coenzyme A  (mitochondrion)
   Genes: Acaa1b or Hsd17b10 or Acadvl or Hadha or Acadl or Acadm or Echs1 or Hadhb or Hadh or Acaa2 or Acad9

333. Long-Chain-Fatty-Acid---Coa Ligase (r1253)
   8 H+ + ATP + CoA + Stearidonic Acid C18:4, N-3 -> AMP + Diphosphate + Stearoyl Coenzyme A (N-C18:0 Coenzyme A)  (endoplasmic Reticulum)
   Genes: Acsl4 or Acsl3 or Acsbg2 or Slc27a2 or Acsl1 or Acsl6 or Acsl5

334. Acyl Coenzyme A Oxidase (RE3247M)
   Oxygen + 25(S)-Trihydroxycoprostanoyl Coenzyme A -> Hydrogen Peroxide + 3Alpha,7Alpha,12Alpha-Trihydroxy-5Beta-Cholest-24-Enoyl Coenzyme A  (mitochondrion)
   Genes: Acox1

335. Palmitoyl Coenzyme A Hydrolase (HMR_0306)
   H2O + 5Z,8Z,11Z-Eicosatrienoyl Coenzyme A -> CoA + 5Z,8Z,11Z-Eicosatrienoic Acid  (cytoplasm)
   Genes: Acot7 or Acot2 or Baat or Acot4 or Acot3 or Acot6

336. Palmitoyl Coenzyme A Hydrolase (HMR_0382)
   H2O + 11Z,14Z,17Z-Eicosatrienoyl Coenzyme A -> H+ + CoA + 11Z,14Z,17Z-Eicosatrienoic Acid  (cytoplasm)
   Genes: Acot7 or Acot2 or Baat or Acot4 or Acot3 or Acot6

337. Palmitoyl Coenzyme A Hydrolase (HMR_0302)
   H2O + 8Z,11Z-Eicosadienoyl Coenzyme A -> H+ + CoA + 8Z,11Z-Eicosadienoic Acid  (cytoplasm)
   Genes: Acot7 or Acot2 or Baat or Acot4 or Acot3 or Acot6

338. EC:6.2.1.3 (r1259)
   ATP + CoA + Alpha-Linolenate -> AMP + Diphosphate + Gamma-Linolenoyl Coenzyme A  (endoplasmic Reticulum)
   Genes: Acsl4 or Acsl3 or Acsbg2 or Slc27a2 or Acsl1 or Acsl6 or Acsl5

339. Enoyl Coenzyme A Hydratase (HMR_3408)
   7 FAD + 8 NAD+ + 8 H2O + 8 CoA + 7Z-Octadecenoyl Coenzyme A -> 7 FADH2 + 8 H+ + 8 NADH + 9 Acetyl Coenzyme A  (mitochondrion)
   Genes: Acaa1b or Hsd17b10 or Acadvl or Hadha or Acadl or Acadm or Echs1 or Hadhb or Hadh or Acaa2 or Acad9

340. Palmitoyl Coenzyme A Hydrolase (HMR_0434)
   H2O + 13Z,16Z-Docosadienoyl Coenzyme A -> H+ + CoA + 13Z,16Z-Docosadienoic Acid  (cytoplasm)
   Genes: Acot7 or Acot2 or Baat or Acot4 or Acot3 or Acot6

341. Long-Chain-Fatty-Acid- Coenzyme A Ligase (RE3146R)
   ATP + CoA + 6Z,9Z,12Z,15Z,18Z,21Z-Tetracosahexaenoic Acid -> AMP + Diphosphate + Tetracosa-6,9,12,15,18,21-All-Cis-Hexaenoyl Coenzyme A  (endoplasmic Reticulum)
   Genes: Slc27a2 or Acsl4 or Acsl3 or Acsl1 or Acsl5 or Acsl6

342. Absorption Or Uptake of 13-Docosenoic Acid into Cells (DOCO13EFATP)
   ATP [cytoplasm] + CoA [cytoplasm] + 13-Docosenoate [extracellular] -> Diphosphate [cytoplasm] + AMP [cytoplasm] + 13-Docosenoyl Coenzyme A [cytoplasm]
   Genes: Slc27a1 or Slc27a2 or Slc27a3 or Slc27a4 or Slc27a5 or Slc27a6

343. Enoyl Coenzyme A Hydratase (HMR_3406)
   7 FAD + 8 NAD+ + 8 H2O + 8 CoA + 13Z-Octadecenoyl Coenzyme A -> 7 FADH2 + 8 H+ + 8 NADH + 9 Acetyl Coenzyme A  (mitochondrion)
   Genes: Acaa1b or Hsd17b10 or Acadvl or Hadha or Acadl or Acadm or Echs1 or Hadhb or Hadh or Acaa2 or Acad9

344. Enoyl Coenzyme A Hydratase (HMR_3431)
   6 FAD + 9 NAD+ + 9 H2O + 9 CoA + 11Z,14Z,17Z-Eicosatrienoyl Coenzyme A -> 6 FADH2 + 9 H+ + 9 NADH + 10 Acetyl Coenzyme A  (mitochondrion)
   Genes: Acaa1b or Hsd17b10 or Acadvl or Hadha or Acadl or Acadm or Echs1 or Hadhb or Hadh or Acaa2 or Acad9

345. (5-Glutamyl)-peptide:amino-acid 5-glutamyltransferase Arachidonic acid metabolism EC:2.3.2.2 (r0641), EC 3.4.19.14
   H2O + Leukotriene C4 <-> L-Glutamate + Leukotriene D4  (cytoplasm)
   Genes: Ggt5 or Ggt1 or Ggt7 or Ggt6 or ((Ggt5 or Ggt1 or Ggt7 or Ggt6) and Ggt1)

346. Long-Chain-Fatty-Acid- Coenzyme A Ligase (RE2912M)
   CoA + ATP + Hexadecenoate (N-C16:1) -> AMP + Diphosphate + Palmitoleyl Coenzyme A  (mitochondrion)
   Genes: Acsl4 or Acsl3 or Acsl1 or Acsl5 or Acsl6

347. Palmitoyl Coenzyme A Hydrolase (HMR_0260)
   H2O + 11Z-Octadecenoyl Coenzyme A -> H+ + CoA + Vaccenic Acid  (cytoplasm)
   Genes: Acot7 or Acot2 or Baat or Acot4 or Acot3 or Acot6

348. Fatty-Acid- Coenzyme A Ligase (FACOAL1812_1)
   ATP + CoA + Vaccenic Acid -> Diphosphate + AMP + 11-Octadecenoyl Coenzyme A  (cytoplasm)
   Genes: Acsl1

349. Palmitoyl Coenzyme A Hydrolase (HMR_0193)
   H2O + Tridecanoyl Coenzyme A -> H+ + CoA + Tridecanoic Acid  (cytoplasm)
   Genes: Acot7 or Acot2 or Baat or Acot4 or Acot3 or Acot6

350. Fatty-acid--CoA ligase (FACOAL206), EC 6.2.1.24
   ATP + CoA + Phytanate -> Diphosphate + AMP + Phytanoyl Coenzyme A  (cytoplasm)
   Genes: Slc27a2

351. Palmitoyl Coenzyme A Hydrolase (HMR_0386)
   H2O + 13Z,16Z,19Z-Docosatrienoyl Coenzyme A -> H+ + CoA + 13Z,16Z,19Z-Docosatrienoic Acid  (cytoplasm)
   Genes: Acot7 or Acot2 or Baat or Acot4 or Acot3 or Acot6

352. Palmitoyl Coenzyme A Hydrolase (HMR_0324)
   H2O + 11Z-Docosenoyl Coenzyme A -> H+ + CoA + 11Z-Docosenoic Acid  (cytoplasm)
   Genes: Acot7 or Acot2 or Baat or Acot4 or Acot3 or Acot6

353. EC:6.2.1.3 (r1255)
   ATP + CoA + Octadecenoate (N-C18:1) -> AMP + Diphosphate + Octadecenoyl Coenzyme A (N-C18:1 Coenzyme A)  (endoplasmic Reticulum)
   Genes: Acsl4 or Acsl3 or Acsbg2 or Slc27a2 or Acsl1 or Acsl6 or Acsl5

354. Pentadecanoate transport into the mitochondria (PTDCACRNt)
   Pentadecanoylcarnitine [cytoplasm] <-> Pentadecanoylcarnitine [mitochondrion]
   Genes: Slc25a20

355. Medium-Chain Acyl Coenzyme A Dehydrogenase (HMR_3240)
   FAD + 13Z-Eicosenoyl Coenzyme A -> FADH2 + Trans,Cis-2,13-Eicosadienoyl Coenzyme A  (mitochondrion)
   Genes: Acadvl or Acadl or Acadm or Acad9